Lactobacillus brevis strain SF15B (Tjmoutinho/Lactobacillus): Valine, leucine and isoleucine degradation
Organism: Levilactobacillus brevis
4 reactions and 2 genes.
The model file names no subsystems; reactions are grouped by the subsystem or pathway that their identifiers have in BiGG, VMH, KEGG or MetaCyc, so a group may be only a fragment of its pathway.

1. (2S,3S)-3-hydroxy-2-methylbutanoyl-CoA:NAD+ oxidoreductase (rxn02933_c), EC 1.1.1.178, 1.1.1.35
   NAD + 2-methyl-3-hydroxy-butyryl-CoA <=> NADH + H+ + 2-Methylacetoacetyl-CoA  (cytosol)
   Genes: 1580_._168_._peg_._1767 or 1580_._168_._peg_._1767

2. acetyl-CoA:propanoyl-CoA 2-C-acetyltransferase (rxn00676_c), EC 2.3.1.16, 2.3.1.9
   Acetyl-CoA + Propionyl-CoA <=> CoA + 2-Methylacetoacetyl-CoA  (cytosol)
   Genes: 1580_._168_._peg_._878

3. L-leucine:NAD+ oxidoreductase(deaminating) (rxn00804_c), EC 1.4.1.9
   H2O + NAD + L-Leucine => NADH + NH3 + H+ + 4MOP  (cytosol)

4. (2S,3S)-3-Hydroxy-2-methylbutanoyl-CoA hydro-liase (rxn02934_c), EC 4.2.1.17
   2-methyl-3-hydroxy-butyryl-CoA => H2O + Tiglyl-CoA  (cytosol)